formaldehyde oxidation V (tetrahydrofolate pathway) in an organism or community that the file does not name
Subsystem of Oxford Tomato Core Model (nadinetoepfer/mmon-gcm), a genome-scale metabolic model of an organism or community that the file does not name. It holds 3 reactions.

1. FORMATETHFLIG-RXN:Formate--tetrahydrofolate ligase (FORMATETHFLIG_RXN_p), EC 6.3.4.3
   Formate [plastid] + 0.1 aATP [plastid] + Tetrahydrofolate [plastid] + 0.9 ATP [plastid] + 0.4 H+ [plastid] => 0.8 ADP [plastid] + 0.2 aADP [plastid] + 10-FORMYL-THF [plastid] + 0.3 aPi [cytoplasm] + 0.7 Pi [cytoplasm]

2. METHYLENETHFDEHYDROG-NADP-RXN:Methylenetetrahydrofolate dehydrogenase (NADP+) (METHYLENETHFDEHYDROG_NADP_RXN_c), EC 1.5.1.5
   NADP + METHYLENE-THF => NADPH + 5-10-METHENYL-THF  (cytoplasm)

3. METHENYLTHFCYCLOHYDRO-RXN:Methenyltetrahydrofolate cyclohydrolase (METHENYLTHFCYCLOHYDRO_RXN_c), EC 3.5.4.9
   H2O + 5-10-METHENYL-THF => 10-FORMYL-THF + H+  (cytoplasm)